One subsystem of ecModel_batch (SysBioChalmers/EnzymeConstrained_humanModels), a genome-scale metabolic model of Homo sapiens: 8 reactions and 6 genes.

1. (No1)
   ATP [cytosol] + riboflavin [cytosol] + 0.0027778 prot_Q969G6 [extracellular] => ADP [cytosol] + FMN [cytosol] + H+ [cytosol]
   Genes: RFK

2. (arm)
   ATP + FMN + H+ => pmet_HMR_6508  (cytosol)
   Genes: FLAD1 or LENEP

3. (No1)
   pmet_HMR_6508 [cytosol] + 3.7534e-05 prot_Q8NFF5 [extracellular] => FAD [cytosol] + PPi [cytosol]
   Genes: FLAD1

4. (No2)
   pmet_HMR_6508 [cytosol] + 3.7534e-05 prot_Q9Y5L5 [extracellular] => FAD [cytosol] + PPi [cytosol]
   Genes: LENEP

5. (arm)
   FAD + H2O => pmet_HMR_6509  (cytosol)
   Genes: ENPP3 or ENPP1

6. (No1)
   4.2735e-07 prot_O14638 [extracellular] + pmet_HMR_6509 [cytosol] => AMP [cytosol] + FMN [cytosol] + 2 H+ [cytosol]
   Genes: ENPP3

7. (No2)
   4.2735e-07 prot_P22413 [extracellular] + pmet_HMR_6509 [cytosol] => AMP [cytosol] + FMN [cytosol] + 2 H+ [cytosol]
   Genes: ENPP1

8. (No1)
   FAD [cytosol] + H+ [cytosol] + NADPH [cytosol] + 0.00092593 prot_P30043 [extracellular] => FADH2 [cytosol] + NADP+ [cytosol]
   Genes: BLVRB

Subsystem: Riboflavin metabolism